One subsystem of P_copri_DSM18205 (cumbof/muODE), a genome-scale metabolic model of an organism or community that the file does not name: 9 reactions and 2 genes.

1. L-Aspartate:2-oxoglutarate aminotransferase, EC 2.6.1.1, 2.6.1.57, 2.6.1.27
   2-Oxoglutarate + L-Aspartate <=> L-Glutamate + Oxaloacetate  (cytosol)
   Genes: NZ_GG662007_1_258 or NZ_GG662011_1_43
   KEGG R00355; MetaNetX MNXR96079

2. L-Tryptophan:2-oxoglutarate aminotransferase, EC 2.6.1.1, 2.6.1.57, 2.6.1.27
   2-Oxoglutarate + L-Tryptophan <=> L-Glutamate + Indolepyruvate  (cytosol)
   Genes: NZ_GG662007_1_258 or NZ_GG662011_1_43
   KEGG R00684; MetaNetX MNXR104947

3. L-Phenylalanine:2-oxoglutarate aminotransferase, EC 2.6.1.1, 2.6.1.57, 2.6.1.27
   2-Oxoglutarate + L-Phenylalanine <=> L-Glutamate + Phenylpyruvate  (cytosol)
   Genes: NZ_GG662007_1_258 or NZ_GG662011_1_43
   MetaNetX MNXR102631

4. L-Tyrosine:2-oxoglutarate aminotransferase, EC 2.6.1.1, 2.6.1.57, 2.6.1.27
   2-Oxoglutarate + L-Tyrosine <=> L-Glutamate + p-hydroxyphenylpyruvate  (cytosol)
   Genes: NZ_GG662007_1_258 or NZ_GG662011_1_43
   KEGG R00734; MetaNetX MNXR105000

5. L-Cysteine:2-oxoglutarate aminotransferase, EC 2.6.1.1, 2.6.1.57, 2.6.1.27
   2-Oxoglutarate + L-Cysteine <=> L-Glutamate + Mercaptopyruvate  (cytosol)
   Genes: NZ_GG662007_1_258 or NZ_GG662011_1_43
   KEGG R00895, R00896; MetaNetX MNXR96990

6. L-Cysteate:2-oxoglutarate aminotransferase, EC 2.6.1.1, 2.6.1.57, 2.6.1.27
   2-Oxoglutarate + L-Cysteate <=> L-Glutamate + 3-Sulfopyruvate  (cytosol)
   Genes: NZ_GG662007_1_258 or NZ_GG662011_1_43
   KEGG R02433; MetaNetX MNXR95161

7. 3-Sulfino-L-alanine:2-oxoglutarate aminotransferase, EC 2.6.1.1, 2.6.1.57, 2.6.1.27
   2-Oxoglutarate + 3-Sulfinoalanine <=> L-Glutamate + 3-Sulfinopyruvate  (cytosol)
   Genes: NZ_GG662007_1_258 or NZ_GG662011_1_43
   KEGG R02619; MetaNetX MNXR107620

8. 5-Hydroxy-L-tryptophan:2-oxoglutarate aminotransferase, EC 2.6.1.1, 2.6.1.57, 2.6.1.27
   2-Oxoglutarate + 5-Hydroxy-L-tryptophan <=> L-Glutamate + 5-Hydroxyindolepyruvate  (cytosol)
   Genes: NZ_GG662007_1_258 or NZ_GG662011_1_43
   MetaNetX MNXR107675

9. L-erythro-4-Hydroxyglutamate:2-oxoglutarate aminotransferase, EC 2.6.1.1, 2.6.1.57, 2.6.1.27
   2-Oxoglutarate + (2S,4R)-2-amino-4-hydroxypentanedioate <=> L-Glutamate + (2R)-2-hydroxy-4-oxopentanedioate  (cytosol)
   Genes: NZ_GG662007_1_258 or NZ_GG662011_1_43

Subsystem: L-tryptophan degradation IV (via indole-3-lactate)